A KEGG organism pathway
Organism: Chlamydia trachomatis D-LC (Prokaryotes > Bacteria > Chlamydiota > Chlamydia)
The steps and any description are KEGG's general ones. This genome's genes are matched to them by orthology.

## Reactions
- L-Arginine => Agmatine. L-Arginine <=> Agmatine + CO2 (R00566, EC 4.1.1.19). Catalysed by arginine decarboxylase: CTDLC_0373.
- L-erythro-4-Hydroxyglutamate => (4R)-4-Hydroxy-2-oxoglutarate. L-erythro-4-Hydroxyglutamate + 2-Oxoglutarate <=> (4R)-4-Hydroxy-2-oxoglutarate + L-Glutamate (R05052, EC 2.6.1.1). Catalysed by aspartate aminotransferase: tyrB (CTDLC_0637).

The pathway described above: Arginine and proline metabolism - Chlamydia trachomatis D-LC
KEGG pathway ctf00330
Class: Metabolism > Amino acid metabolism
